# Pentose and glucuronate interconversions - Klebsiella pneumoniae blaNDM-1
KEGG pathway kpb00040
Organism: Klebsiella pneumoniae blaNDM-1 (Prokaryotes > Bacteria > Enterobacteria > Klebsiella)
Genes are placed on KEGG's reference pathway by orthology. The organism may not use every step.
Class: Metabolism > Carbohydrate metabolism

[Glucuronate degradation, glucuronate => pyruvate + glyceraldehyde-3P (module M00061, complete in this genome)]
1. D-Glucuronate <=> D-Fructuronate (R01482, EC 5.3.1.12). Catalysed by glucuronate isomerase: FH42_13885.
2. D-Fructuronate <=> D-Mannonate. D-Mannonate + NAD+ <=> D-Fructuronate + NADH + H+ (R02454, EC 1.1.1.57). Catalysed by fructuronate reductase: FH42_03845.
3. D-Mannonate <=> 2-Dehydro-3-deoxy-D-gluconate. D-Mannonate <=> 2-Dehydro-3-deoxy-D-gluconate + H2O (R05606, EC 4.2.1.8). Catalysed by mannonate dehydratase: FH42_09140, FH42_14470.
4. 2-Dehydro-3-deoxy-D-gluconate <=> 2-Dehydro-3-deoxy-6-phospho-D-gluconate. ATP + 2-Dehydro-3-deoxy-D-gluconate <=> ADP + 2-Dehydro-3-deoxy-6-phospho-D-gluconate (R01541, EC 2.7.1.45). Catalysed by 2-dehydro-3-deoxygluconokinase: FH42_15715, FH42_15900.
5. 2-Dehydro-3-deoxy-6-phospho-D-gluconate <=> Pyruvate + D-Glyceraldehyde 3-phosphate. 2-Dehydro-3-deoxy-6-phospho-D-gluconate <=> D-Glyceraldehyde 3-phosphate + Pyruvate (R05605, EC 4.1.2.14). Catalysed by 2-dehydro-3-deoxyphosphogluconate aldolase / (4S)-4-hydroxy-2-oxoglutarate aldolase: FH42_07915.

[Galacturonate degradation, bacteria, galacturonate => pyruvate + glyceraldehyde-3P (module M00631, complete in this genome)]
1. D-Galacturonate <=> D-Tagaturonate (R01983, EC 5.3.1.12). Catalysed by glucuronate isomerase: FH42_13885.
2. D-Tagaturonate => D-Altronate. D-Altronate + NAD+ <=> D-Tagaturonate + NADH + H+ (R02555, EC 1.1.1.58). Catalysed by tagaturonate reductase: FH42_04175.
3. D-Altronate => 2-Dehydro-3-deoxy-D-gluconate. D-Altronate <=> 2-Dehydro-3-deoxy-D-gluconate + H2O (R01540, EC 4.2.1.7). Catalysed by altronate hydrolase: FH42_13880.
4. 2-Dehydro-3-deoxy-D-gluconate <=> 2-Dehydro-3-deoxy-6-phospho-D-gluconate. Reaction R01541 (FH42_15715, FH42_15900), as in step 4 of module M00061.
5. 2-Dehydro-3-deoxy-6-phospho-D-gluconate <=> Pyruvate + D-Glyceraldehyde 3-phosphate. Reaction R05605 (FH42_07915), as in step 5 of module M00061.

[Further reactions]
UDP-glucose <=> UDP-glucuronate. UDP-glucose + H2O + 2 NAD+ <=> UDP-glucuronate + 2 NADH + 2 H+ (R00286, EC 1.1.1.22). Catalysed by UDPglucose 6-dehydrogenase: FH42_08590.
Xylitol <=> D-Xylulose. Xylitol + NAD+ <=> D-Xylulose + NADH + H+ (R01896, EC 1.1.1.14). Catalysed by L-iditol 2-dehydrogenase: FH42_01835.
D-Xylulose <=> D-Xylulose 5-phosphate. ATP + D-Xylulose <=> ADP + D-Xylulose 5-phosphate (R01639, EC 2.7.1.17). Catalysed by xylulokinase: FH42_08825, FH42_15980.
Pectin => Pectate. Pectin + n H2O <=> n Methanol + Pectate (R02362, EC 3.1.1.11). Catalysed by pectinesterase: FH42_24975.
D-Glucose 1-phosphate => UDP-glucose. UTP + D-Glucose 1-phosphate <=> Diphosphate + UDP-glucose (R00289, EC 2.7.7.9). Catalysed by UTP--glucose-1-phosphate uridylyltransferase: FH42_08690, FH42_07130.
L-Gulonate <=> D-Fructuronate. L-Gulonate + NAD+ <=> D-Fructuronate + NADH + H+ (R10848, EC 1.1.1.380). Catalysed by L-gulonate 5-dehydrogenase: FH42_14475.
3-Dehydro-L-gulonate => 3-Dehydro-L-gulonate 6-phosphate. 3-Dehydro-L-gulonate + ATP <=> 3-Dehydro-L-gulonate 6-phosphate + ADP (R07127, EC 2.7.1.53). Catalysed by L-xylulokinase: FH42_22180.
3-Dehydro-L-gulonate 6-phosphate => L-Xylulose 5-phosphate. 3-Dehydro-L-gulonate 6-phosphate + H+ <=> L-Xylulose 5-phosphate + CO2 (R07125, EC 4.1.1.85). Catalysed by 3-dehydro-L-gulonate-6-phosphate decarboxylase: ulaD (FH42_19320).
L-Xylulose <=> L-Xylulose 5-phosphate. ATP + L-Xylulose <=> ADP + L-Xylulose 5-phosphate (R01901, EC 2.7.1.53). Catalysed by L-xylulokinase: FH42_22180.
L-Xylulose <=> L-Xylulose 1-phosphate. ATP + L-Xylulose <=> ADP + L-Xylulose 1-phosphate (R01902, EC 2.7.1.5). Catalysed by rhamnulokinase: FH42_17420.
L-Xylulose 1-phosphate <=> Glycerone phosphate + Glycolaldehyde (R01785, EC 4.1.2.19). Catalysed by rhamnulose-1-phosphate aldolase: FH42_17410.
D-Xylose <=> D-Xylulose (R01432, EC 5.3.1.5). Catalysed by xylose isomerase: FH42_20055, FH42_15985.
4-(4-Deoxy-alpha-D-gluc-4-enuronosyl)-D-galacturonate => 5-Dehydro-4-deoxy-D-glucuronate. 4-(4-Deoxy-alpha-D-gluc-4-enuronosyl)-D-galacturonate <=> 2 5-Dehydro-4-deoxy-D-glucuronate (R04382, EC 4.2.2.6). Catalysed by oligogalacturonide lyase: FH42_12295.
Digalacturonate => 4-Deoxy-L-threo-hex-4-enopyranuronate. Digalacturonate <=> 4-Deoxy-L-threo-hex-4-enopyranuronate + D-Galacturonate (R13198, EC 4.2.2.6). Catalysed by oligogalacturonide lyase: FH42_12295.
4-Deoxy-L-threo-hex-4-enopyranuronate <=> 5-Dehydro-4-deoxy-D-glucuronate (R13196, EC 4.2.99.25). Catalysed by unsaturated pyranuronate lyase: FH42_12240.
2-Dehydro-3-deoxy-D-gluconate <=> (4S)-4,6-Dihydroxy-2,5-dioxohexanoate. 2-Dehydro-3-deoxy-D-gluconate + NAD+ <=> (4S)-4,6-Dihydroxy-2,5-dioxohexanoate + NADH + H+ (R01542, EC 1.1.1.127). Catalysed by 2-dehydro-3-deoxy-D-gluconate 5-dehydrogenase: FH42_02065, FH42_12290.
D-Ribulose 5-phosphate <=> D-Xylulose 5-phosphate (R01529, EC 5.1.3.1). Catalysed by ribulose-phosphate 3-epimerase: FH42_15115.
D-Arabinose <=> D-Ribulose (R01577, EC 5.3.1.3). Catalysed by L-fucose/D-arabinose isomerase: fucI (FH42_11795).
D-Ribulose <=> D-Ribulose 5-phosphate. ATP + D-Ribulose <=> ADP + D-Ribulose 5-phosphate (R01526, EC 2.7.1.16, 2.7.1.47). Catalysed by L-ribulokinase: FH42_21130; D-ribulokinase: FH42_08850.
D-Ribulose => D-Ribulose 1-phosphate. ATP + D-Ribulose <=> ADP + D-Ribulose 1-phosphate (R12695, EC 2.7.1.51). Catalysed by L-fuculokinase: FH42_11800.
D-Ribulose 1-phosphate <=> Glycerone phosphate + Glycolaldehyde (R12696, EC 4.1.2.17). Catalysed by L-fuculose-phosphate aldolase: FH42_11785.
L-Arabinose <=> L-Ribulose (R01761, EC 5.3.1.4). Catalysed by L-arabinose isomerase: FH42_21125.
L-Ribulose <=> L-Ribulose 5-phosphate. ATP + L-Ribulose <=> ADP + L-Ribulose 5-phosphate (R02439, EC 2.7.1.16). Catalysed by L-ribulokinase: FH42_21130.
L-Ribulose 5-phosphate <=> L-Xylulose 5-phosphate (R03244, EC 5.1.3.22). Catalysed by L-ribulose-5-phosphate 3-epimerase: FH42_19325.
L-Ribulose 5-phosphate <=> D-Xylulose 5-phosphate (R05850, EC 5.1.3.4). Catalysed by L-ribulose-5-phosphate 4-epimerase: araD (FH42_19330), araD (FH42_21120).
Ribitol <=> D-Ribulose. Ribitol + NAD+ <=> D-Ribulose + NADH + H+ (R01895, EC 1.1.1.56). Catalysed by ribitol 2-dehydrogenase: FH42_08845.
D-Arabitol <=> D-Xylulose. D-Arabitol + NAD+ <=> D-Xylulose + NADH + H+ (R05604, EC 1.1.1.11). Catalysed by D-arabinitol 4-dehydrogenase: FH42_08830.

[Compounds on the reference map, across all species]
Pyruvate; 2-Oxoglutarate; UDP-glucose; D-Glucose 1-phosphate; Glycerone phosphate; Glycerol; UDP-glucuronate; D-Xylose; D-Glucuronate; D-Ribulose 5-phosphate; 2-Dehydro-3-deoxy-D-gluconate; D-Arabinose; D-Xylulose 5-phosphate; L-Arabinose; Glycolaldehyde; D-Ribulose; D-Xylulose; L-Xylulose; D-Galacturonate; Xylitol; 2,5-Dioxopentanoate; Pectate; Ribitol; D-Lyxose; D-Xylonate; L-Ribulose; D-Mannonate; L-Arabitol; D-Tagaturonate; 3-Dehydro-L-gulonate; Pectin; CDP-ribitol; L-Gulonate; D-Altronate; D-Fructuronate; D-Ribitol 5-phosphate; L-Ribulose 5-phosphate; L-Lyxose; D-Arabitol; D-Xylonolactone; Digalacturonate; L-Glyceraldehyde; D-Xylono-1,4-lactone; beta-D-Glucuronoside; L-Xylulose 5-phosphate; 2-Dehydro-3-deoxy-D-xylonate; 5-Dehydro-4-deoxy-D-glucuronate; (4S)-4,6-Dihydroxy-2,5-dioxohexanoate; (4R,5S)-4,5,6-Trihydroxy-2,3-dioxohexanoate; D-Glucuronate 1-phosphate; L-Xylonate; L-Lyxonate; 4-(4-Deoxy-alpha-D-gluc-4-enuronosyl)-D-galacturonate; L-Xylulose 1-phosphate; 3-Dehydro-L-gulonate 6-phosphate; L-Galactonate; 2-Dehydro-3-deoxy-L-galactonate; D-Ribulose 1-phosphate; 4-Deoxy-L-threo-hex-4-enopyranuronate

[Modules complete in this genome]
Glucuronate degradation, glucuronate => pyruvate + glyceraldehyde-3P (M00061)
Galacturonate degradation, bacteria, galacturonate => pyruvate + glyceraldehyde-3P (M00631)

[Related pathways]
Glycolysis / Gluconeogenesis; Citrate cycle (TCA cycle); Pentose phosphate pathway; Galactose metabolism; Ascorbate and aldarate metabolism; Starch and sucrose metabolism; Amino sugar and nucleotide sugar metabolism; Glycerolipid metabolism; Inositol phosphate metabolism; Riboflavin metabolism
